Cardiolipin Biosynthesis CL(18:4(6Z,9Z,12Z,15Z)/16:0/16:0/20:2(11Z,14Z)) (SMP0659601)

Organism: Rattus norvegicus
Category: Metabolite Pathway / Metabolic
Propagated by homology from SMP0219068

Summary:
Cardiolipin (CL) is an important component of the inner mitochondrial membrane where it constitutes about 20% of the total lipid composition. It is essential for the optimal function of numerous enzymes that are involved in mitochondrial energy metabolism (Wikipedia). Cardiolipin biosynthesis occurs mainly in the mitochondria, but there also exists an alternative synthesis route for CDP-diacylglycerol that takes place in the endoplasmic reticulum. This second route may supplement this pathway. All membrane-localized enzymes are coloured dark green in the image. First, dihydroxyacetone phosphate (or glycerone phosphate) from glycolysis is used by the cytosolic enzyme glycerol-3-phosphate dehydrogenase [NAD(+)] to synthesize sn-glycerol 3-phosphate. Second, the mitochondrial outer membrane enzyme glycerol-3-phosphate acyltransferase esterifies an acyl-group to the sn-1 position of sn-glycerol 3-phosphate to form 1-acyl-sn-glycerol 3-phosphate (lysophosphatidic acid or LPA). Third, the enzyme 1-acyl-sn-glycerol-3-phosphate acyltransferase converts LPA into phosphatidic acid (PA or 1,2-diacyl-sn-glycerol 3-phosphate) by esterifying an acyl-group to the sn-2 position of the glycerol backbone. PA is then transferred to the inner mitochondrial membrane to continue cardiolipin synthesis. Fourth, magnesium-dependent phosphatidate cytidylyltransferase catalyzes the conversion of PA into CDP-diacylglycerol. Fifth, CDP-diacylglycerol--glycerol-3-phosphate 3-phosphatidyltransferase synthesizes phosphatidylglycerophosphate (PGP). Sixth, phosphatidylglycerophosphatase and protein-tyrosine phosphatase dephosphorylates PGP to form phosphatidylglycerol (PG). Last, cardiolipin synthase catalyzes the synthesis of cardiolipin by transferring a phosphatidyl group from a second CDP-diacylglycerol to PG. It requires a divalent metal cation cofactor.

References:
PMID 15057822, PMID 22673903, PMID 15489334, PMID 15632090